Lactobacillus brevis ATCC 14869 = DSM 20054 (Tjmoutinho/Lactobacillus): Arginine and proline metabolism
Organism: Levilactobacillus brevis ATCC 14869 = DSM 20054
14 reactions and 16 genes.
The model file names no subsystems; reactions are grouped by the subsystem or pathway that their identifiers have in BiGG, VMH, KEGG or MetaCyc, so a group may be only a fragment of its pathway.

- H2O + H+ + Creatinine ⇌ NH3 + N-Methylhydantoin in the cytosol. Creatinine iminohydrolase (EC 3.5.4.1, 3.5.4.21), encoded by 649758_._4_._peg_._787.
- NH3 + 2,5-Dioxopentanoate → H2O + H+ + 1-Pyrroline-4-hydroxy-2-carboxylate in the cytosol. 1-Pyrroline-4-hydroxy-2-carboxylate aminohydrolase (decyclizing) (EC 3.5.4.22), encoded by 649758_._4_._peg_._789.
- L-Glutamate5-semialdehyde → H2O + H+ + 1-Pyrroline-5-carboxylate in the cytosol. L-glutamate 5-semialdehyde dehydratase (spontaneous), no gene assigned.
- NADP + L-Proline ⇌ NADPH + 2 H+ + 1-Pyrroline-5-carboxylate in the cytosol. L-Proline:NADP+ 5-oxidoreductase (EC 1.5.1.2), encoded by 649758_._4_._peg_._2001.
- NAD + L-Proline ⇌ NADH + 2 H+ + 1-Pyrroline-5-carboxylate in the cytosol. L-Proline:NAD+ 5-oxidoreductase (EC 1.5.1.2), encoded by 649758_._4_._peg_._2001.
- H2O + L-Arginine → NH3 + Citrulline in the cytosol. L-Arginine iminohydrolase (EC 3.5.3.6), encoded by (649758_._4_._peg_._1177 or 649758_._4_._peg_._1624 or 649758_._4_._peg_._2183 or 649758_._4_._peg_._2334 or 649758_._4_._peg_._674) or (649758_._4_._peg_._1177 or 649758_._4_._peg_._1624 or 649758_._4_._peg_._2183 or 649758_._4_._peg_._2334 or 649758_._4_._peg_._674).
- Carbamoylphosphate + N-Acetylornithine → Phosphate + H+ + N-Acetyl-L-citrulline in the cytosol. carbamoyl-phosphate:N2-acetyl-L-ornithine carbamoyltransferase (EC 2.1.3.9), encoded by 649758_._4_._peg_._121 or 649758_._4_._peg_._201.
- H2O + NADP + 4-Aminobutanal → NADPH + 2 H+ + GABA in the cytosol. 4-Aminobutyraldehyde:NAD+ oxidoreductase (EC 1.2.1.3), encoded by 649758_._4_._peg_._1646.
- H2O + 4-Guanidinobutanoate ⇌ Urea + GABA in the cytosol. 4-Guanidinobutanoate amidinohydrolase (EC 3.5.3.7), encoded by 649758_._4_._peg_._1061.
- L-Arginine + GABA ⇌ Ornithine + 4-Guanidinobutanoate in the cytosol. L-Arginine:4-aminobutanoate amidinotransferase (EC 2.1.4.1), encoded by 649758_._4_._peg_._351.
- Ornithine + Carbamoylphosphate → Phosphate + H+ + Citrulline in the cytosol. Carbamoyl-phosphate:L-ornithine carbamoyltransferase (EC 2.1.3.3), encoded by 649758_._4_._peg_._1176.
- H2O + NAD + 4-Aminobutanal → NADH + 2 H+ + GABA in the cytosol. 4-aminobutanal:NAD+ 1-oxidoreductase (EC 1.2.1.-, 1.2.1.19, 1.2.1.3), encoded by 649758_._4_._peg_._1646.
- 2 H2O + 2 H+ + N2-Succinyl-L-arginine → CO2 + 2 NH3 + N2-Succinyl-L-ornithine in the cytosol. N2-succinyl-L-arginine iminohydrolase (decarboxylating) (EC 2.6.1.69, 3.5.3.23), encoded by 649758_._4_._peg_._1177 or 649758_._4_._peg_._1624 or 649758_._4_._peg_._2183 or 649758_._4_._peg_._2334 or 649758_._4_._peg_._674.
- H2O + Agmatine → NH3 + N-Carbamoylputrescine in the cytosol. Agmatine iminohydrolase (EC 3.5.3.12), encoded by 649758_._4_._peg_._1400 or 649758_._4_._peg_._1402.

Genes: 649758_._4_._peg_._787, 649758_._4_._peg_._789, 649758_._4_._peg_._1177, 649758_._4_._peg_._1624, 649758_._4_._peg_._2183, 649758_._4_._peg_._2334, 649758_._4_._peg_._674, 649758_._4_._peg_._1061, 649758_._4_._peg_._2001, 649758_._4_._peg_._121, 649758_._4_._peg_._201, 649758_._4_._peg_._351, 649758_._4_._peg_._1646, 649758_._4_._peg_._1400, 649758_._4_._peg_._1402, 649758_._4_._peg_._1176